A KEGG organism pathway
Organism: Streptomyces sp. CFMR 7 (Prokaryotes > Bacteria > Actinomycetota > Streptomyces)
Projected from a reference pathway through KEGG orthologs, so not all of it need apply to this organism.

## Interactions and regulation (reference wiring, genes placed by orthology)
- Orthophosphate is linked to the complex of pstB + ABE83_16645 [pstA] + ABE83_16640 [pstC] + ABE83_16635 [pstS] (relation type not given).
- Teichoic acid is linked to the complex of ABE83_23075 [tagH]/ABE83_03685 [tagH] + ABE83_23080 [tagG]/ABE83_03690 [tagG] (relation type not given).
- Taurine is linked to the complex of ABE83_14475 [tauB] + ABE83_14485 [tauC] + ABE83_14480 [tauA] (relation type not given).
- Alkanesulfonate is linked to the complex of ABE83_31880 [ssuB]/ABE83_06000 [ssuB] + ABE83_31885 [ssuC]/ABE83_06005 [ssuC] + ABE83_31875 [ssuA]/ABE83_05995 [ssuA] (relation type not given).
- Hemine is linked to the complex of ABE83_05460 [hrtA] + ABE83_05465 [hrtB] (relation type not given).
- Oleandomycin is linked to the complex of ABE83_26745 [oleC4] + ABE83_26740 [oleC5] (relation type not given).
- Spermidine/Putrescine is linked to the complex of ABE83_09080 [potA] + ABE83_09075 [potB] + ABE83_09070 [potC] + ABE83_09085 [potD]/ABE83_09125 [potD] (relation type not given).
- Thiamine is linked to the complex of ABE83_09160 [thiQ] + ABE83_09165 [thiP] + ABE83_09170 [thiB] (relation type not given).
- Fe3+ is linked to the complex of ABE83_33430 [afuC] + ABE83_33435 [afuB] + ABE83_33440 [afuA] (relation type not given).
- Molybdate is linked to the complex of ABE83_18970 [modC] + ABE83_18975 [modA] (relation type not given).
- L-Glutamate is linked to the complex of ABE83_05265 [gluA]/ABE83_08560 [gluA] + ABE83_05250 [gluD]/ABE83_08575 [gluD] + ABE83_05255 [gluC]/ABE83_08570 [gluC] + ABE83_05260 [gluB]/ABE83_08565 [gluB] (relation type not given).
- 2-Aminoethylphosphonate is linked to the complex of ABE83_23785 [phnV] + ABE83_23775 [phnT] + ABE83_23790 [phnS] + ABE83_23780 [phnU] (relation type not given).
- Maltose/Maltodextrin is linked to ABE83_16020 [msmX] (relation type not given).
- Betaine/Choline/L-Proline is linked to the complex of ABE83_29985 [proV]/ABE83_04285 [proV] + ABE83_29990 [proW]/ABE83_04280 [proW] + ABE83_04275 [proX] (relation type not given).
- Betaine/Choline/L-Proline is linked to the complex of ABE83_20665 [opuA]/ABE83_01525 [opuA]/ABE83_23355 [opuA] + ABE83_01545 [opuBD] group (ABE83_01545 [opuBD], ABE83_01550 [opuBD], ABE83_20670 [opuBD], ABE83_20675 [opuBD], ABE83_23350 [opuBD], ABE83_23360 [opuBD]) + ABE83_01540 [opuC]/ABE83_20680 [opuC]/ABE83_23345 [opuC] (relation type not given).
- Galactose oligosaccharide/Cyclomaltodextrin/Maltodextrin is linked to the complex of ABE83_16020 [msmX] + ABE83_26910 [ganQ] + ABE83_26905 [ganP] + ABE83_26900 [cycB] (relation type not given).
- L-Valine/L-Leucine/L-Isoleucine is linked to the complex of ABE83_28070 [livF]/ABE83_04790 [livF] + ABE83_28075 [livG]/ABE83_04785 [livG] + ABE83_28080 [livM]/ABE83_04775 [livM] + ABE83_28085 [livH]/ABE83_04780 [livH] + ABE83_28090 [livK]/ABE83_14815 [livK] (relation type not given).
- Melibiose/Raffinose/Isomaltotriose is linked to ABE83_16020 [msmX] (relation type not given).
- Mannitol/D-Sorbitol is linked to the complex of ABE83_16020 [msmX] + ABE83_33560 [smoG] + ABE83_33555 [smoF] + ABE83_33550 [smoE] (relation type not given).
- D-Methionine is linked to the complex of ABE83_30280 [metN] + ABE83_30285 [metI] + ABE83_30290 [metQ] (relation type not given).
- Sucrose/Maltose/alpha,alpha-Trehalose is linked to the complex of ABE83_23105 [aglE] + ABE83_16020 [msmX] + ABE83_23095 [aglG] + ABE83_23100 [aglF] (relation type not given).
- Oligopeptide is linked to the complex of ABE83_11925 [oppF]/ABE83_11950 [oppF] + ABE83_11930 [oppD]/ABE83_11955 [oppD] + ABE83_11935 [oppC]/ABE83_11960 [oppC] + ABE83_11940 [oppB]/ABE83_11965 [oppB] + ABE83_11945 [oppA]/ABE83_11970 [oppA] (relation type not given).
- N-Acetyl-D-glucosamine is linked to the complex of ABE83_06445 [ngcG] + ABE83_06450 [ngcF] + ABE83_06455 [ngcE] (relation type not given).
- Cellobiose is linked to the complex of ABE83_16020 [msmX] + ABE83_15720 [cebG]/ABE83_23985 [cebG] + ABE83_15715 [cebF]/ABE83_23980 [cebF] + ABE83_15710 [cebE] (relation type not given).
- alpha-1,5-L-Arabinobiose/alpha-1,5-L-Arabinotriose/alpha-1,5-L-Arabinotetraose is linked to ABE83_16020 [msmX] (relation type not given).
- Chitobiose is linked to the complex of ABE83_11290 [dasC]/ABE83_23265 [dasC]/ABE83_05590 [dasC] + ABE83_11295 [dasB]/ABE83_23260 [dasB]/ABE83_05585 [dasB] + ABE83_02255 [dasA] group (ABE83_02255 [dasA], ABE83_11300 [dasA], ABE83_23255 [dasA], ABE83_05580 [dasA]) + ABE83_16020 [msmX] (relation type not given).
- Phospholipid is linked to the complex of ABE83_04040 [mlaF] + ABE83_04030 [mlaE]/ABE83_04035 [mlaE] + ABE83_04000 [mlaD] group (ABE83_04000 [mlaD], ABE83_04005 [mlaD], ABE83_04015 [mlaD], ABE83_04020 [mlaD], ABE83_04010 [mlaD], ABE83_04025 [mlaD]) (relation type not given).
- Coelichelin/Fe-enterobactin is linked to the complex of ABE83_14650 [fepB] group (ABE83_14650 [fepB], ABE83_31990 [fepB], ABE83_32995 [desE], ABE83_26495 [fagD], ABE83_32770 [fagD], ABE83_15520 [fagD], ABE83_06855 [fagD], ABE83_09600 [fagD], ABE83_32935 [fagD], ABE83_33735 [fagD], ABE83_01180 [fagD], ABE83_33475 [fagD]) + ABE83_01215 [fepD] group (ABE83_01215 [fepD], ABE83_06850 [fepD], ABE83_09615 [fepD], ABE83_14645 [fepD], ABE83_15505 [fepD], ABE83_32000 [fepD], ABE83_32785 [fepD], ABE83_32940 [fepD], ABE83_33460 [fepD], ABE83_33705 [fepD]) + fecE group (fecE, ABE83_09605 [fepC], ABE83_15515 [fepC], ABE83_29035 [fepC], ABE83_32775 [fepC], ABE83_32950 [fepC], ABE83_33470 [fepC]) + ABE83_01210 [fepG] group (ABE83_01210 [fepG], ABE83_06845 [fepG], ABE83_09610 [fepG], ABE83_14640 [fepG], ABE83_15510 [fepG], ABE83_32005 [fepG], ABE83_32780 [fepG], ABE83_32945 [fepG], ABE83_33465 [fepG]) (relation type not given).
- Fe(III)hydroxamate is linked to the complex of ABE83_01765 [fhuD]/ABE83_15565 [fhuD] + ABE83_01770 [fhuB]/ABE83_15570 [fhuB] + fecE/ABE83_15560 [fhuC] (relation type not given).
- D-Glucose/D-Mannose is linked to ABE83_16020 [msmX] (relation type not given).
- Adenosine/Inosine/Uridine is linked to the complex of ABE83_12965 [bmpA] + ABE83_12950 [nupC] + ABE83_12960 [nupA] + ABE83_12955 [nupB] (relation type not given).
- Zinc cation is linked to the complex of ABE83_25475 [znuC] + ABE83_25470 [znuB] + ABE83_25480 [znuA] (relation type not given).
- D-Xylose is linked to the complex of ABE83_06430 [xylG] + ABE83_06425 [xylH] + ABE83_06435 [xylF] (relation type not given).
- AI-2/D-Ribose/D-Xylose is linked to the complex of ABE83_04370 [rbsA]/ABE83_04480 [rbsA] + ABE83_33150 [rbsC]/ABE83_04475 [rbsC] + ABE83_04470 [rbsB]/ABE83_33155 [rbsB]/ABE83_04365 [rbsB] (relation type not given).
- D-Galactofuranose is linked to the complex of ABE83_32880 [ytfQ] + ABE83_32885 [ytfR] + ABE83_32890 [ytfT]/ABE83_32895 [ytfT] (relation type not given).
- Cobalt ion is linked to the complex of ABE83_22010 [cbiQ] + ABE83_22005 [cbiM] + ABE83_22015 [cbiO] (relation type not given).
- Nickel is linked to the complex of ABE83_22010 [cbiQ] + ABE83_22005 [cbiM] + ABE83_22015 [cbiO] (relation type not given).
- Biotin is linked to ABE83_24975 [bioY] (relation type not given).
- Biotin is linked to the complex of ABE83_26265 [ecfT]/ABE83_33630 [ecfT] + ABE83_24975 [bioY] (relation type not given).

## Genes
- ABE83_14480: glycine/betaine ABC transporter substrate-binding protein [K15551]
- ABE83_14485: ABC transporter permease [K15552]
- ABE83_14475: ABC transporter [K10831; EC 7.6.2.7]
- ABE83_31875: ABC transporter substrate-binding protein [K15553]
- ABE83_05995: sulfate ABC transporter substrate-binding protein [K15553]
- ABE83_31885: ABC transporter permease [K15554]
- ABE83_06005: sulfate ABC transporter permease [K15554]
- ABE83_31880: sulfonate ABC transporter ATP-binding protein [K15555; EC 7.6.2.14]
- ABE83_06000: sulfate ABC transporter ATP-binding protein [K15555; EC 7.6.2.14]
- ABE83_18975: ABC transporter substrate-binding protein [K02020]
- ABE83_18970: ABC transporter ATPase [K02017; EC 7.3.2.5]
- ABE83_33440: iron ABC transporter substrate-binding protein [K02012]
- ABE83_33435: iron ABC transporter permease [K02011]
- ABE83_33430: ABC transporter [K02010; EC 7.2.2.7]
- ABE83_09170: ABC transporter substrate-binding protein [K02064]
- ABE83_09165: iron ABC transporter permease [K02063]
- ABE83_09160: iron ABC transporter ATP-binding protein [K02062; EC 7.6.2.15]
- ABE83_09085: ABC transporter substrate-binding protein [K11069]
- ABE83_09125: polyamine ABC transporter substrate-binding protein [K11069]
- ABE83_09070: ABC transporter permease [K11070]
- ABE83_09075: ABC transporter permease [K11071]
- ABE83_09080: spermidine/putrescine ABC transporter ATP-binding protein [K11072; EC 7.6.2.11]
- ABE83_23790: 2-aminoethylphosphonate ABC transporter substrate-binding protein [K11081]
- ABE83_23785: ABC transporter permease [K11082]
- ABE83_23780: phosphonate ABC transporter permease [K11083]
- ABE83_23775: phosphonate ABC transporter ATP-binding protein [K11084]
- ABE83_04275: glycine/betaine ABC transporter substrate-binding protein [K02002]
- ABE83_29990: glycine/betaine ABC transporter permease [K02001]
- ABE83_04280: glycine/betaine ABC transporter permease [K02001]
- ABE83_29985: glycine/betaine ABC transporter ATP-binding protein [K02000; EC 7.6.2.9]
- ABE83_04285: glycine/betaine ABC transporter ATP-binding protein [K02000; EC 7.6.2.9]
- ABE83_01540: ABC transporter substrate-binding protein [K05845]
- ABE83_20680: amino acid ABC transporter substrate-binding protein [K05845]
- ABE83_23345: glycine/betaine ABC transporter substrate-binding protein [K05845]
- ABE83_01545: ABC transporter permease [K05846]
- ABE83_01550: ABC transporter permease [K05846]
- ABE83_20670: ABC transporter permease [K05846]
- ABE83_20675: ABC transporter permease [K05846]
- ABE83_23350: permease [K05846]
- ABE83_23360: ABC transporter permease [K05846]
- ABE83_20665: ABC transporter ATP-binding protein [K05847; EC 7.6.2.9]
- ABE83_01525: ABC transporter ATP-binding protein [K05847; EC 7.6.2.9]
- ABE83_23355: polyamine ABC transporter ATP-binding protein [K05847; EC 7.6.2.9]
- ABE83_16020: sugar ABC transporter ATP-binding protein [K10112; EC 7.5.2.-]
- ABE83_26900: sugar ABC transporter substrate-binding protein [K15770]
- ABE83_26905: ABC transporter permease [K15771]
- ABE83_26910: ABC transporter permease [K15772]
- ABE83_33550: sugar ABC transporter substrate-binding protein [K10227]
- ABE83_33555: sugar ABC transporter permease [K10228]
- ABE83_33560: mannitol ABC transporter permease [K10229]
- ABE83_23105: sugar ABC transporter substrate-binding protein [K10232]
- ABE83_23100: ABC transporter permease [K10233]
- ABE83_23095: sugar ABC transporter permease [K10234]
- ABE83_06455: ABC transporter substrate-binding protein [K10200]
- ABE83_06450: ABC transporter permease [K10201]
- ABE83_06445: sugar ABC transporter permease [K10202]
- ABE83_15710: sugar-binding protein [K10240]
- ABE83_15715: ABC transporter permease [K10241]
- ABE83_23980: ABC transporter permease [K10241]
- ABE83_15720: sugar ABC transporter permease [K10242]
- ABE83_23985: sugar ABC transporter permease [K10242]
- ABE83_02255: sugar transporter [K17329]
- ABE83_11300: sugar transporter [K17329]
- ABE83_23255: ABC transporter substrate-binding protein [K17329]
- ABE83_05580: sugar transporter [K17329]
- ABE83_11295: sugar ABC transporter permease [K17330]
- ABE83_23260: sugar transporter [K17330]
- ABE83_05585: sugar ABC transporter permease [K17330]
- ABE83_11290: sugar ABC transporter permease [K17331]
- ABE83_23265: sugar ABC transporter permease [K17331]
- ABE83_05590: sugar ABC transporter permease [K17331]
- ABE83_01890: sugar ABC transporter substrate-binding protein [K23545]
- ABE83_01900: sugar ABC transporter permease [K23546]
- ABE83_01895: heme ABC transporter ATP-binding protein [K23547]
- ABE83_04000: ABC transporter substrate-binding protein [K02067]
- ABE83_04005: Virulence factor Mce family protein Precursor [K02067]
- ABE83_04015: ABC transporter substrate-binding protein [K02067]
- ABE83_04020: ABC transporter substrate-binding protein [K02067]
- ABE83_04010: ABC transporter substrate-binding protein [K02067]
- ABE83_04025: ABC transporter substrate-binding protein [K02067]
- ABE83_04030: ABC transporter permease [K02066]
- ABE83_04035: ABC transporter permease [K02066]
- ABE83_04040: ABC transporter ATP-binding protein [K02065]
- ABE83_12965: ABC transporter substrate-binding protein [K07335]
- ABE83_12955: sugar ABC transporter permease [K23535]
- ABE83_12950: ABC transporter permease [K23536]
- ABE83_12960: heme ABC transporter ATP-binding protein [K23537]
- ABE83_04470: sugar ABC transporter substrate-binding protein [K10439]
- ABE83_33155: LacI family transcriptional regulator [K10439]
- ABE83_04365: transporter [K10439]
- ABE83_33150: ABC transporter permease [K10440]
- ABE83_04475: ABC transporter [K10440]
- ABE83_04370: sugar ABC transporter ATPase [K10441; EC 7.5.2.7]
- ABE83_04480: sugar ABC transporter ATPase [K10441; EC 7.5.2.7]
- ABE83_33165: ribose pyranase [K06726; EC 5.4.99.62]
- ABE83_04355: ribose ABC transporter [K06726; EC 5.4.99.62]
- ABE83_32880: LacI family transcriptional regulator [K23508]
- ABE83_32890: ATPase [K23509]
- ABE83_32895: ATPase [K23509]
- ABE83_32885: sugar ABC transporter ATP-binding protein [K10820; EC 7.5.2.9]
- ABE83_06435: ABC transporter substrate-binding protein [K10543]
- ABE83_06425: ABC transporter permease [K10544]
- ABE83_06430: sugar ABC transporter ATP-binding protein [K10545; EC 7.5.2.10]
- ABE83_16635: phosphate-binding protein [K02040]
- ABE83_16640: phosphate ABC transporter permease [K02037]
- ABE83_16645: phosphate ABC transporter permease [K02038]
- pstB (ABE83_16650): phosphate ABC transporter ATP-binding protein [K02036; EC 7.3.2.1]
- ABE83_05260: ABC transporter substrate-binding protein [K10005]
- ABE83_08565: ABC transporter substrate-binding protein [K10005]
- ABE83_05255: amino acid ABC transporter permease [K10006]
- ABE83_08570: amino acid ABC transporter permease [K10006]
- ABE83_05250: amino acid ABC transporter permease [K10007]
- ABE83_08575: amino acid ABC transporter permease [K10007]
- ABE83_05265: glutamate ABC transporter ATP-binding protein [K10008; EC 7.4.2.1]
- ABE83_08560: glutamate ABC transporter ATP-binding protein [K10008; EC 7.4.2.1]
- ABE83_28090: branched-chain amino acid ABC transporter substrate-binding protein [K01999]
- ABE83_14815: flagellar motor protein MotA [K01999]
- ABE83_28085: ABC transporter permease [K01997]
- ABE83_04780: branched-chain amino acid ABC transporter permease [K01997]
- ABE83_28080: branched-chain amino acid ABC transporter permease [K01998]
- ABE83_04775: branched-chain amino acid ABC transporter permease [K01998]
- ABE83_28075: branched-chain amino acid ABC transporter ATP-binding protein [K01995]
- ABE83_04785: branched-chain amino acid ABC transporter ATP-binding protein [K01995]
- ABE83_28070: amino acid ABC transporter ATPase [K01996]
- ABE83_04790: branched-chain amino acid ABC transporter ATP-binding protein [K01996]
- ABE83_30290: metal ABC transporter substrate-binding protein [K02073]
- ABE83_30285: ABC transporter permease [K02072]
- ABE83_30280: methionine ABC transporter ATP-binding protein [K02071]
- ABE83_11945: peptide ABC transporter substrate-binding protein [K15580]
- ABE83_11970: 4-phytase [K15580]
- ABE83_11940: ABC transporter permease [K15581]
- ABE83_11965: ABC transporter permease [K15581]
- ABE83_11935: peptide ABC transporter permease [K15582]
- ABE83_11960: peptide ABC transporter permease [K15582]
- ABE83_11930: methionine ABC transporter ATP-binding protein [K15583]
- ABE83_11955: methionine ABC transporter ATP-binding protein [K15583]
- ABE83_11925: peptide ABC transporter ATP-binding protein [K10823]
- ABE83_11950: peptide ABC transporter ATP-binding protein [K10823]
- ABE83_14650: antibiotic ABC transporter substrate-binding protein [K23185]
- ABE83_31990: ferric enterobactin (enterochelin)-binding protein [K23185]
- ABE83_32995: ABC transporter substrate-binding protein [K25287]
- ABE83_26495: ABC transporter substrate-binding protein [K25286]
- ABE83_32770: ABC transporter substrate-binding protein [K25286]
- ABE83_15520: iron-siderophore ABC transporter substrate-binding protein [K25286]
- ABE83_06855: iron ABC transporter substrate-binding protein [K25286]
- ABE83_09600: ABC transporter substrate-binding protein [K25286]
- ABE83_32935: ABC transporter substrate-binding protein [K25286]
- ABE83_33735: iron-siderophore ABC transporter substrate-binding protein [K25286]
- ABE83_01180: iron ABC transporter substrate-binding protein [K25286]
- ABE83_33475: iron siderophore-binding protein [K25286]
- ABE83_01215: ABC transporter permease [K23186]
- ABE83_06850: iron ABC transporter permease [K23186]
- ABE83_09615: iron ABC transporter permease [K23186]
- ABE83_14645: iron ABC transporter permease [K23186]
- ABE83_15505: iron ABC transporter permease [K23186]
- ABE83_32000: ABC transporter permease [K23186]
- ABE83_32785: iron ABC transporter [K23186]
- ABE83_32940: iron ABC transporter permease [K23186]
- ABE83_33460: iron ABC transporter permease [K23186]
- ABE83_33705: iron ABC transporter permease [K23186]
- ABE83_01210: membrane protein [K23187]
- ABE83_06845: ferrichrome ABC transporter permease [K23187]
- ABE83_09610: iron ABC transporter [K23187]
- ABE83_14640: membrane protein [K23187]
- ABE83_15510: iron ABC transporter [K23187]
- ABE83_32005: iron ABC transporter permease [K23187]
- ABE83_32780: iron ABC transporter [K23187]
- ABE83_32945: ABC transporter permease [K23187]
- ABE83_33465: iron ABC transporter [K23187]
- ABE83_09605: iron dicitrate ABC transporter ATP-binding protein [K23188; EC 7.2.2.17, 7.2.2.-]
- ABE83_15515: ABC transporter [K23188; EC 7.2.2.17, 7.2.2.-]
- ABE83_29035: ABC transporter [K23188; EC 7.2.2.17, 7.2.2.-]
- ABE83_32775: iron dicitrate ABC transporter ATP-binding protein [K23188; EC 7.2.2.17, 7.2.2.-]
- ABE83_32950: iron dicitrate ABC transporter ATP-binding protein [K23188; EC 7.2.2.17, 7.2.2.-]
- ABE83_33470: ABC transporter [K23188; EC 7.2.2.17, 7.2.2.-]
- fecE (ABE83_33740): iron-dicitrate transporter ATP-binding subunit [K23188; EC 7.2.2.17, 7.2.2.-]
- ABE83_01765: ABC transporter substrate-binding protein [K23227]
- ABE83_15565: Fe3+-hydroxamate ABC transporter [K23227]
- ABE83_01770: ABC transporter permease [K23228]
- ABE83_15570: ABC transporter permease [K23228]
- fecE (ABE83_01760): iron-dicitrate transporter ATP-binding subunit [K10829; EC 7.2.2.16]
- ABE83_15560: iron ABC transporter [K10829; EC 7.2.2.16]
- ABE83_25480: ABC transporter substrate-binding protein [K09815]
- ABE83_25470: ABC transporter [K09816]
- ABE83_25475: ABC transporter [K09817; EC 7.2.2.20]
- ABE83_22005: cobalt ABC transporter permease [K02007]
- ABE83_22010: cobalt ABC transporter permease [K02008]
- ABE83_22015: cobalt ABC transporter ATP-binding protein [K02006]
- ABE83_24975: biotin biosynthesis protein BioY [K03523]
- ABE83_26265: cobalt ABC transporter permease [K16785]
- ABE83_33630: cobalt ABC transporter permease [K16785]
- ABE83_23080: ABC transporter [K09692]
- ABE83_03690: ABC transporter [K09692]
- ABE83_23075: teichoic acid ABC transporter ATP-binding protein [K09693; EC 7.5.2.4]
- ABE83_03685: teichoic acid ABC transporter ATP-binding protein [K09693; EC 7.5.2.4]
- ABE83_05465: ABC transporter substrate-binding protein [K09813]
- ABE83_05460: ABC transporter ATP-binding protein [K09814; EC 7.6.2.-]
- ABE83_26740: ABC transporter [K18233]
- ABE83_26745: ABC transporter [K18232]
- ABE83_23145: cell division protein FtsX [K09811]
- ABE83_23140: ABC transporter [K09812]
- ABE83_06790: ABC transporter [K14698; EC 7.-.-.-]
- ABE83_06795: ABC transporter [K14699; EC 7.-.-.-]
- ABE83_25860: multidrug ABC transporter ATPase [K18887]
- ABE83_25855: multidrug ABC transporter ATP-binding protein [K18888]
- ABE83_01665: ABC transporter ATPase [K16013]
- ABE83_17975: ABC transporter [K16014]
- ABE83_33120: ABC transporter ATP-binding protein [K18230]

The pathway described above: ABC transporters - Streptomyces sp. CFMR 7
KEGG pathway scz02010
Class: Environmental Information Processing > Membrane transport

The ATP-binding cassette (ABC) transporters form one of the largest known protein families, and are widespread in bacteria, archaea, and eukaryotes. They couple ATP hydrolysis to active transport of a wide variety of substrates such as ions, sugars, lipids, sterols, peptides, proteins, and drugs. The structure of a prokaryotic ABC transporter usually consists of three components; typically two integral membrane proteins each having six transmembrane segments, two peripheral proteins that bind and hydrolyze ATP, and a periplasmic (or lipoprotein) substrate-binding protein. Many of the genes for the three components form operons as in fact observed in many bacterial and archaeal genomes. On the other hand, in a typical eukaryotic ABC transporter, the membrane spanning protein and the ATP-binding protein are fused, forming a multi-domain protein with the membrane-spanning domain (MSD) and the nucleotide-binding domain (NBD).
